SRR9219915.asm1 (Gibbons-Lab/2021_microbiome_course_data): Energy Production and Conversion
Organism: an organism or community that the file does not name
4 reactions and 1 gene.
The model file names no subsystems; reactions are grouped by the subsystem or pathway that their identifiers have in BiGG, VMH, KEGG or MetaCyc, so a group may be only a fragment of its pathway.

reaction | equation | compartment | EC | gene rule | PMID
Acetolactate synthase | H+ + Pyruvate + Thiamine diphosphate -> CO2 + Hydroxy ethyl Thiamin diphosphate | cytosol | 2.2.1.6 | - | -
FADH2 dehydrogenase (menaquinone 7 as acceptor) | FADH2 + Menaquinone 7 -> FAD + Menaquinol 7 | cytosol | - | - | -
Glyceraldehyde-3-phosphate dehydrogenase | Glyceraldehyde 3-phosphate + NAD+ + Phosphate -> 3-Phospho-D-glyceroyl phosphate + NADH + H+ | cytosol | - | k141_9_107 | -
D-ribulokinase (reversible) | ATP + D-Ribulose -> ADP + D-Ribulose 5-phosphate + H+ | cytosol | - | - | -